Aromatic Compound degradation in an organism or community that the file does not name
Subsystem of SRR9275549.asm1 (Gibbons-Lab/2021_microbiome_course_data), a genome-scale metabolic model of an organism or community that the file does not name. It holds 7 reactions and 7 genes.
The model file names no subsystems; reactions are grouped by the subsystem or pathway that their identifiers have in BiGG, VMH, KEGG or MetaCyc, so a group may be only a fragment of its pathway.

reaction | equation | compartment | EC | gene rule | PMID
Benzaldehyde dehydrogenase | Benzaldehyde + H2O + NAD+ <=> Benzoate + 2 H+ + NADH | cytosol | 1.2.1.28, 1.2.1.29 | k141_48_208 | -
Benzoate CoA ligase | ATP + Benzoate + CoA + 4 H+ => AMP + Benzoyl-CoA + Diphosphate | cytosol | 6.2.1.25 | k141_79_9 | -
Benzoylsuccinyl-CoA thiolase | CoA + 4 H+ + O-Succinylbenzoyl-CoA <=> Benzoyl-CoA + Succinyl-CoA | cytosol | - | - | -
Benzylsuccinate synthase | Fumarate + Toluene <=> Benzylsuccinate | cytosol | 4.1.99.11 | k141_74_10 and k141_74_9 | -
Phenylitaconyl-CoA hydratase | H2O + E-Phenylitaconyl-CoA <=> (Hydroxymethylphenyl)succinyl-CoA | cytosol | 4.2.1.- | k141_88_159 | -
2-[hydroxy(phenyl)methyl]-succinyl-CoA dehydrogenase | (Hydroxymethylphenyl)succinyl-CoA + NAD+ <=> H+ + NADH + O-Succinylbenzoyl-CoA | cytosol | - | k141_104_223 and k141_22_2 | -
4-hydroxybenzaldehyde dehydrogenase | 4-Hydroxybenzaldehyde + H2O + NAD+ <=> 4-Hydroxybenzoate + 2 H+ + NADH | cytosol | 1.2.1.28, 1.2.1.64 | k141_48_208 | -